Cytoskeleton in muscle cells - Methanosarcina mazei Tuc01
KEGG pathway mmaz04820
Organism: Methanosarcina mazei Tuc01 (Prokaryotes > Archaea > Methanobacteriota > Methanosarcina)
Projected from a reference pathway through KEGG orthologs, so not all of it need apply to this organism.
Only part of this genome's gene assignments is listed here.
Class: Cellular Processes > Cell motility

[Genes]
* MmTuc01_1100: sodium/potassium-transporting ATPase, alpha subunit [K01539; EC 7.2.2.13]
* MmTuc01_2900: Enolase [K01689; EC 4.2.1.11]
